One subsystem of Parageobacillus_toebii_MAG_02__testmultiplegenomes_RAST_fbamodel_SEED_model (TheMEMOLab/SalmonMicrobialGenomeAtlas_SMGA), a genome-scale metabolic model of Parageobacillus toebii: 3 reactions and 6 genes.
The model file names no subsystems; reactions are grouped by the subsystem or pathway that their identifiers have in BiGG, VMH, KEGG or MetaCyc, so a group may be only a fragment of its pathway.

1. Glutathione:hydrogen-peroxide oxidoreductase, EC 1.11.1.9
   H2O2 + 2 GSH -> 2 H2O + Oxidized glutathione  (cytosol_0)
   Genes: Parageobacillus_toebii_MAG_02__testmultiplegenomes.RAST.CDS.541

2. glutathione gamma glutamylaminopeptidase, EC 2.3.2.2, 3.4.19.13
   H2O + GSH <-> L-Glutamate + Cys-Gly  (cytosol_0)
   Genes: Parageobacillus_toebii_MAG_02__testmultiplegenomes.RAST.CDS.616

3. L cysteinylglycine dipeptidase, EC 3.4.11.1, 3.4.11.2, 3.4.11.23
   H2O + Cys-Gly <-> Glycine + L-Cysteine  (cytosol_0)
   Genes: (Parageobacillus_toebii_MAG_02__testmultiplegenomes.RAST.CDS.2421 or Parageobacillus_toebii_MAG_02__testmultiplegenomes.RAST.CDS.3377) or Parageobacillus_toebii_MAG_02__testmultiplegenomes.RAST.CDS.2102 or Parageobacillus_toebii_MAG_02__testmultiplegenomes.RAST.CDS.3466

Genes: Parageobacillus_toebii_MAG_02__testmultiplegenomes.RAST.CDS.2421, Parageobacillus_toebii_MAG_02__testmultiplegenomes.RAST.CDS.3377, Parageobacillus_toebii_MAG_02__testmultiplegenomes.RAST.CDS.2102, Parageobacillus_toebii_MAG_02__testmultiplegenomes.RAST.CDS.3466, Parageobacillus_toebii_MAG_02__testmultiplegenomes.RAST.CDS.541, Parageobacillus_toebii_MAG_02__testmultiplegenomes.RAST.CDS.616

Subsystem: Glutathione metabolism